Pathway: Pentose phosphate pathway - Azospirillum brasilense Sp 7
KEGG pathway abf00030
Organism: Azospirillum brasilense Sp 7 (Prokaryotes > Bacteria > Alphaproteobacteria > Azospirillum)
The steps and any description are KEGG's general ones. This genome's genes are matched to them by orthology.
Class: Metabolism > Carbohydrate metabolism

[Pentose phosphate pathway, non-oxidative phase, fructose-6P => ribose-5P (module M00007, complete in this genome)]
Step 1: D-Fructose 6-phosphate + D-Glyceraldehyde 3-phosphate <=> D-Erythrose 4-phosphate + D-Xylulose 5-phosphate (R01067, EC 2.2.1.1). Catalysed by transketolase: AMK58_09315.
Step 2: D-Erythrose 4-phosphate + D-Fructose 6-phosphate <=> Sedoheptulose 7-phosphate + D-Glyceraldehyde 3-phosphate. Sedoheptulose 7-phosphate + D-Glyceraldehyde 3-phosphate <=> D-Erythrose 4-phosphate + D-Fructose 6-phosphate (R08575, EC 2.2.1.2). Catalysed by transaldolase: AMK58_11780.
Step 3: Sedoheptulose 7-phosphate + D-Glyceraldehyde 3-phosphate <=> D-Ribose 5-phosphate + D-Xylulose 5-phosphate (R01641, EC 2.2.1.1). Catalysed by transketolase: AMK58_09315.
Step 4: D-Xylulose 5-phosphate <=> D-Ribulose 5-phosphate. D-Ribulose 5-phosphate <=> D-Xylulose 5-phosphate (R01529, EC 5.1.3.1). Catalysed by ribulose-phosphate 3-epimerase: AMK58_05705.
Step 5: D-Ribulose 5-phosphate <=> D-Ribose 5-phosphate. D-Ribose 5-phosphate <=> D-Ribulose 5-phosphate (R01056, EC 5.3.1.6). Catalysed by ribose 5-phosphate isomerase B: AMK58_08325.

[Pentose phosphate pathway (Pentose phosphate cycle) (module M00004, partly present)]
Step 1: beta-D-Glucose 6-phosphate => D-Glucono-1,5-lactone 6-phosphate. Reaction R02736 or R10907. No gene is listed for this step.
Step 2: D-Glucono-1,5-lactone 6-phosphate => 6-Phospho-D-gluconate. Reaction R02035. No gene is listed for this step.
Step 3: 6-Phospho-D-gluconate => D-Ribulose 5-phosphate. 6-Phospho-D-gluconate + NADP+ <=> D-Ribulose 5-phosphate + CO2 + NADPH + H+ (R01528, EC 1.1.1.44). Catalysed by 6-phosphogluconate dehydrogenase: AMK58_16595. Alternatively: 6-Phospho-D-gluconate + NAD+ <=> D-Ribulose 5-phosphate + CO2 + NADH + H+ (R10221, EC 1.1.1.343). Catalysed by 6-phosphogluconate dehydrogenase: AMK58_16595.
Step 4: D-Ribulose 5-phosphate <=> D-Xylulose 5-phosphate. Reaction R01529 (AMK58_05705), as in step 4 of module M00007.
Step 5: From the product of step 3: D-Ribulose 5-phosphate <=> D-Ribose 5-phosphate. Reaction R01056 (AMK58_08325), as in step 5 of module M00007.
Step 6: D-Ribose 5-phosphate + D-Xylulose 5-phosphate <=> Sedoheptulose 7-phosphate + D-Glyceraldehyde 3-phosphate. Reaction R01641 (AMK58_09315), as in step 3 of module M00007.
Step 7: Sedoheptulose 7-phosphate + D-Glyceraldehyde 3-phosphate <=> D-Erythrose 4-phosphate + D-Fructose 6-phosphate. Reaction R08575 (AMK58_11780), as in step 2 of module M00007.
Step 8: D-Erythrose 4-phosphate + D-Xylulose 5-phosphate <=> D-Fructose 6-phosphate + D-Glyceraldehyde 3-phosphate. Reaction R01067 (AMK58_09315), as in step 1 of module M00007.
Step 9: D-Fructose 6-phosphate <=> alpha-D-Glucose 6-phosphate. alpha-D-Glucose 6-phosphate <=> D-Fructose 6-phosphate (R13199, EC 5.3.1.9). Catalysed by glucose-6-phosphate isomerase: pgi (AMK58_10985).
Step 10: alpha-D-Glucose 6-phosphate <=> beta-D-Glucose 6-phosphate (R02739, EC 5.3.1.9). Catalysed by glucose-6-phosphate isomerase: pgi.

[Formaldehyde assimilation, ribulose monophosphate pathway (module M00345, partly present)]
Step 1: D-Ribulose 5-phosphate + Formaldehyde <=> D-arabino-Hex-3-ulose 6-phosphate. Reaction R05338. No gene is listed for this step.
Step 2: D-arabino-Hex-3-ulose 6-phosphate <=> D-Fructose 6-phosphate. Reaction R05339. No gene is listed for this step.
Step 3: D-Fructose 6-phosphate => D-Fructose 1,6-bisphosphate. ATP + D-Fructose 6-phosphate <=> ADP + D-Fructose 1,6-bisphosphate (R00756, EC 2.7.1.11). Catalysed by 6-phosphofructokinase 2: AMK58_28230; ATP-dependent phosphofructokinase / diphosphate-dependent phosphofructokinase: AMK58_05130.
Step 4: D-Fructose 1,6-bisphosphate <=> D-Glyceraldehyde 3-phosphate. D-Fructose 1,6-bisphosphate <=> Glycerone phosphate + D-Glyceraldehyde 3-phosphate (R01068, EC 4.1.2.13). Catalysed by fructose-bisphosphate aldolase, class II: AMK58_27050; fructose-bisphosphate aldolase, class I: AMK58_09340.

[Entner-Doudoroff pathway, glucose-6P => glyceraldehyde-3P + pyruvate (module M00008, partly present)]
Step 1: beta-D-Glucose 6-phosphate => D-Glucono-1,5-lactone 6-phosphate. Reaction R02736. No gene is listed for this step.
Step 2: D-Glucono-1,5-lactone 6-phosphate => 6-Phospho-D-gluconate. Reaction R02035. No gene is listed for this step.
Step 3: 6-Phospho-D-gluconate => 2-Dehydro-3-deoxy-6-phospho-D-gluconate. 6-Phospho-D-gluconate <=> 2-Dehydro-3-deoxy-6-phospho-D-gluconate + H2O (R02036, EC 4.2.1.12). Catalysed by phosphogluconate dehydratase: AMK58_16610.
Step 4: 2-Dehydro-3-deoxy-6-phospho-D-gluconate <=> D-Glyceraldehyde 3-phosphate + Pyruvate (R05605, EC 4.1.2.14). Catalysed by 2-dehydro-3-deoxyphosphogluconate aldolase / (4S)-4-hydroxy-2-oxoglutarate aldolase: AMK58_26155.

[Further reactions]
- D-Ribose 5-phosphate <=> 5-Phospho-alpha-D-ribose 1-diphosphate. ATP + D-Ribose 5-phosphate <=> AMP + 5-Phospho-alpha-D-ribose 1-diphosphate (R01049, EC 2.7.6.1). Catalysed by ribose-phosphate pyrophosphokinase: AMK58_05935, AMK58_27345.
- 2-Dehydro-3-deoxy-D-gluconate => 2-Dehydro-3-deoxy-6-phospho-D-gluconate. ATP + 2-Dehydro-3-deoxy-D-gluconate <=> ADP + 2-Dehydro-3-deoxy-6-phospho-D-gluconate (R01541, EC 2.7.1.45). Catalysed by 2-dehydro-3-deoxygluconokinase: AMK58_26165.
- D-Fructose 6-phosphate <=> D-Fructose 1,6-bisphosphate. Diphosphate + D-Fructose 6-phosphate <=> Orthophosphate + D-Fructose 1,6-bisphosphate (R00764, EC 2.7.1.90). Catalysed by ATP-dependent phosphofructokinase / diphosphate-dependent phosphofructokinase: AMK58_05130.
- D-Fructose 1,6-bisphosphate => D-Fructose 6-phosphate. D-Fructose 1,6-bisphosphate + H2O <=> D-Fructose 6-phosphate + Orthophosphate (R00762, EC 3.1.3.11). Catalysed by fructose-1,6-bisphosphatase II / sedoheptulose-1,7-bisphosphatase: glpX (AMK58_06775).
- alpha-D-Glucose 6-phosphate <=> beta-D-Fructose 6-phosphate (R02740, EC 5.3.1.9). Catalysed by glucose-6-phosphate isomerase: pgi.
- D-Gluconic acid => 6-Phospho-D-gluconate. ATP + D-Gluconic acid <=> ADP + 6-Phospho-D-gluconate (R01737, EC 2.7.1.12). Catalysed by gluconokinase: AMK58_16605.
- D-Glycerate => 2-Phospho-D-glycerate. D-Glycerate + ATP <=> 2-Phospho-D-glycerate + ADP (R08572, EC 2.7.1.165). Catalysed by glycerate 2-kinase: AMK58_06950.
- alpha-D-Ribose 1-phosphate <=> D-Ribose 5-phosphate (R01057, EC 5.4.2.2). Catalysed by phosphoglucomutase: AMK58_12950.
- 2-Deoxy-D-ribose 5-phosphate <=> D-Glyceraldehyde 3-phosphate. 2-Deoxy-D-ribose 5-phosphate <=> D-Glyceraldehyde 3-phosphate + Acetaldehyde (R01066, EC 4.1.2.4). Catalysed by deoxyribose-phosphate aldolase: AMK58_05600.

[Modules complete in this genome]
- Glucuronate degradation, glucuronate => pyruvate + glyceraldehyde-3P (M00061)
- PRPP biosynthesis, ribose-5P => PRPP (M00005)
- Pentose phosphate pathway, non-oxidative phase, fructose-6P => ribose-5P (M00007)
- Galacturonate degradation, bacteria, galacturonate => pyruvate + glyceraldehyde-3P (M00631)
